Pathway: Metabolic pathways - Bacillus cereus G9842 (part 4 of 8)
KEGG pathway bcg01100
Organism: Bacillus cereus G9842 (Prokaryotes > Bacteria > Bacilli > Bacillus)
The steps and any description are KEGG's general ones. This genome's genes are matched to them by orthology.

## C10-C20 isoprenoid biosynthesis, bacteria (module M00364, complete in this genome)
3. trans,trans-Farnesyl diphosphate + Isopentenyl diphosphate <=> Geranylgeranyl diphosphate. trans,trans-Farnesyl diphosphate + Isopentenyl diphosphate <=> Diphosphate + Geranylgeranyl diphosphate (R02061, EC 2.5.1.29). Catalysed by geranylgeranyl diphosphate synthase, type II: ispA.

## Proline biosynthesis, glutamate => proline (module M00015, complete in this genome)
1. L-Glutamate <=> L-Glutamyl 5-phosphate. ATP + L-Glutamate <=> ADP + L-Glutamyl 5-phosphate (R00239, EC 2.7.2.11). Catalysed by glutamate 5-kinase: proB (BCG9842_B2251).
2. L-Glutamyl 5-phosphate <=> L-Glutamate 5-semialdehyde. L-Glutamate 5-semialdehyde + Orthophosphate + NADP+ <=> L-Glutamyl 5-phosphate + NADPH + H+ (R03313, EC 1.2.1.41). Catalysed by glutamate-5-semialdehyde dehydrogenase: proA (BCG9842_B2252).
3. L-Glutamate 5-semialdehyde <=> (S)-1-Pyrroline-5-carboxylate. L-Glutamate 5-semialdehyde <=> (S)-1-Pyrroline-5-carboxylate + H2O (R03314). Non-enzymatic.
4. (S)-1-Pyrroline-5-carboxylate <=> L-Proline. Reaction R01251 (proC3, proC2, proC1, BCG9842_B5103), as in step 3 of module M00972.

## Pyruvate oxidation, pyruvate => acetyl-CoA (module M00307, complete in this genome)
1. Pyruvate + Thiamin diphosphate => 2-(alpha-Hydroxyethyl)thiamine diphosphate. Pyruvate + Thiamin diphosphate <=> 2-(alpha-Hydroxyethyl)thiamine diphosphate + CO2 (R00014, EC 1.2.4.1, 2.2.1.6). Catalysed by pyruvate dehydrogenase E1 component subunit alpha: pdhA (BCG9842_B1165); pyruvate dehydrogenase E1 component subunit beta: pdhB (BCG9842_B1166); acetolactate synthase I/II/III large subunit: ilvB2, ilvB, alsS; acetolactate synthase I/III small subunit: BCG9842_B3490, ilvN.
2. 2-(alpha-Hydroxyethyl)thiamine diphosphate + Enzyme N6-(lipoyl)lysine <=> [Dihydrolipoyllysine-residue acetyltransferase] S-acetyldihydrolipoyllysine + Thiamin diphosphate (R03270, EC 1.2.4.1). Catalysed by pyruvate dehydrogenase E1 component subunit alpha: pdhA; pyruvate dehydrogenase E1 component subunit beta: pdhB.
3. [Dihydrolipoyllysine-residue acetyltransferase] S-acetyldihydrolipoyllysine => Acetyl-CoA + Enzyme N6-(dihydrolipoyl)lysine. Acetyl-CoA + Enzyme N6-(dihydrolipoyl)lysine <=> CoA + [Dihydrolipoyllysine-residue acetyltransferase] S-acetyldihydrolipoyllysine (R02569, EC 2.3.1.12). Catalysed by pyruvate dehydrogenase E2 component (dihydrolipoyllysine-residue acetyltransferase): pdhC (BCG9842_B1167), acoC (BCG9842_B2510).
- Alternative to steps 1-3: Pyruvate <=> Acetyl-CoA. Pyruvate + CoA + NAD+ <=> Acetyl-CoA + CO2 + NADH + H+ (R00209, EC 1.2.1.104). Catalysed by pyruvate dehydrogenase E1 component subunit alpha: pdhA; pyruvate dehydrogenase E1 component subunit beta: pdhB; dihydrolipoyl dehydrogenase: bfmbC, pdhD, acoL; pyruvate dehydrogenase E2 component (dihydrolipoyllysine-residue acetyltransferase): pdhC, acoC. Alternatively: 2 Reduced ferredoxin + Acetyl-CoA + CO2 + 2 H+ <=> 2 Oxidized ferredoxin + Pyruvate + CoA (R01196, EC 1.2.7.11). Catalysed by 2-oxoglutarate/2-oxoacid ferredoxin oxidoreductase subunit alpha: BCG9842_B1426; 2-oxoglutarate/2-oxoacid ferredoxin oxidoreductase subunit beta: BCG9842_B1427.
4. Enzyme N6-(dihydrolipoyl)lysine <=> Enzyme N6-(lipoyl)lysine. Reaction R07618 (bfmbC, pdhD, acoL), as in step 6 of module M00009.

## Phosphatidylethanolamine (PE) biosynthesis, PA => PS => PE (module M00093, complete in this genome)
1. Phosphatidate <=> CDP-diacylglycerol. CTP + Phosphatidate <=> Diphosphate + CDP-diacylglycerol (R01799, EC 2.7.7.41). Catalysed by phosphatidate cytidylyltransferase: cdsA (BCG9842_B1324).
2. CDP-diacylglycerol <=> Phosphatidylserine. CDP-diacylglycerol + L-Serine <=> CMP + Phosphatidylserine (R01800, EC 2.7.8.8). Catalysed by CDP-diacylglycerol---serine O-phosphatidyltransferase: BCG9842_B3875, pssA (BCG9842_B4302).
3. Phosphatidylserine <=> Phosphatidylethanolamine. Phosphatidylserine <=> Phosphatidylethanolamine + CO2 (R02055, EC 4.1.1.65). Catalysed by phosphatidylserine decarboxylase: psd (BCG9842_B0779).

## Arginine biosynthesis, ornithine => arginine (module M00844, complete in this genome)
1. Carbamoyl phosphate + L-Ornithine <=> L-Citrulline. Carbamoyl phosphate + L-Ornithine <=> Orthophosphate + L-Citrulline (R01398, EC 2.1.3.3). Catalysed by ornithine carbamoyltransferase: argF_1 (BCG9842_B0998), argF_2 (BCG9842_B4897).
2. L-Citrulline + L-Aspartate <=> N-(L-Arginino)succinate. ATP + L-Citrulline + L-Aspartate <=> AMP + Diphosphate + N-(L-Arginino)succinate (R01954, EC 6.3.4.5). Catalysed by argininosuccinate synthase: argG (BCG9842_B0497).
3. N-(L-Arginino)succinate <=> L-Arginine + Fumarate. N-(L-Arginino)succinate <=> Fumarate + L-Arginine (R01086, EC 4.3.2.1). Catalysed by argininosuccinate lyase: argH2 (BCG9842_B0498), argH1 (BCG9842_B1660).

## Lipoic acid biosynthesis, animals and bacteria, octanoyl-ACP => dihydrolipoyl-H => dihydrolipoyl-E2 (module M00883, complete in this genome)
1. Octanoyl-[acp] <=> [Glycine cleavage system H]-N6-octanoyl-L-lysine. Octanoyl-[acp] + Glycine cleavage system H <=> [Glycine cleavage system H]-N6-octanoyl-L-lysine + Acyl-carrier protein (R12428, EC 2.3.1.181). Catalysed by lipoyl(octanoyl) transferase: BCG9842_B0914.
2. [Glycine cleavage system H]-N6-octanoyl-L-lysine <=> Dihydrolipoylprotein. [Glycine cleavage system H]-N6-octanoyl-L-lysine + [Fe-S] cluster scaffold protein carrying a [4Fe-4S]2+ cluster + 2 S-Adenosyl-L-methionine + 2 Reduced [2Fe-2S] ferredoxin + 8 H+ <=> Dihydrolipoylprotein + [Fe-S] cluster scaffold protein + 2 Hydrogen sulfide + 4 Fe2+ + 2 L-Methionine + 2 5'-Deoxyadenosine + 2 Oxidized [2Fe-2S] ferredoxin (R12424, EC 2.8.1.8). Catalysed by lipoyl synthase: lipA (BCG9842_B0124).
3. Dihydrolipoylprotein <=> Enzyme N6-(dihydrolipoyl)lysine. Dihydrolipoylprotein + Lipoyl-carrier protein E2 <=> Glycine cleavage system H + Enzyme N6-(dihydrolipoyl)lysine (R12432, EC 2.3.1.204). Catalysed by lipoyl-[GcvH]:protein N-lipoyltransferase: BCG9842_B5442.

## Cysteine biosynthesis, serine => cysteine (module M00021, complete in this genome)
1. L-Serine <=> O-Acetyl-L-serine. L-Serine + Acetyl-CoA <=> O-Acetyl-L-serine + CoA (R00586, EC 2.3.1.30). Catalysed by serine O-acetyltransferase: cysE (BCG9842_B5217).
2. O-Acetyl-L-serine + Hydrogen sulfide <=> L-Cysteine. O-Acetyl-L-serine + Hydrogen sulfide <=> L-Cysteine + Acetate (R00897, EC 2.5.1.47). Catalysed by cysteine synthase: BCG9842_B2298, cysK2 (BCG9842_B3506), cysK1 (BCG9842_B5241).

## GABA biosynthesis, eukaryotes, putrescine => GABA (module M00135, complete in this genome)
1. Putrescine <=> N-Acetylputrescine. Reaction R01156. No gene is listed for this step.
2. N-Acetylputrescine <=> N4-Acetylaminobutanal. N-Acetylputrescine + H2O + Oxygen <=> N4-Acetylaminobutanal + Ammonia + Hydrogen peroxide (R04025, EC 1.4.3.4). Catalysed by monoamine oxidase: BCG9842_B3289, BCG9842_B3414.
3. N4-Acetylaminobutanal <=> 4-Acetamidobutanoate. N4-Acetylaminobutanal + NAD+ + H2O <=> 4-Acetamidobutanoate + NADH + H+ (R05050, EC 1.2.1.3). Catalysed by aldehyde dehydrogenase (NAD+): dhaS (BCG9842_B1655), BCG9842_B2450, BCG9842_B4008.
4. 4-Acetamidobutanoate <=> 4-Aminobutanoate. Reaction R01987. No gene is listed for this step.

## Phosphate acetyltransferase-acetate kinase pathway, acetyl-CoA => acetate (module M00579, complete in this genome)
1. Acetyl-CoA <=> Acetyl phosphate. Acetyl-CoA + Orthophosphate <=> CoA + Acetyl phosphate (R00230, EC 2.3.1.8). Catalysed by phosphate acetyltransferase: pta (BCG9842_B5441).
2. Acetyl phosphate <=> Acetate. ATP + Acetate <=> ADP + Acetyl phosphate (R00315, EC 2.7.2.1). Catalysed by acetate kinase: ackA (BCG9842_B0489).

## UDP-QuiNAc biosynthesis, UDP-GlcNAc => UDP-QuiNAc (module M01009, complete in this genome)
1. UDP-N-acetyl-alpha-D-glucosamine <=> UDP-2-acetamido-4-dehydro-2,6-dideoxyglucose. UDP-N-acetyl-alpha-D-glucosamine <=> UDP-2-acetamido-4-dehydro-2,6-dideoxyglucose + H2O (R10266, EC 4.2.1.135). Catalysed by UDP-N-acetylglucosamine 4,6-dehydratase: BCG9842_B1447.
2. UDP-2-acetamido-4-dehydro-2,6-dideoxyglucose <=> UDP-2-acetamido-2,6-dideoxy-alpha-D-glucose. UDP-2-acetamido-4-dehydro-2,6-dideoxyglucose + NADPH + H+ <=> UDP-2-acetamido-2,6-dideoxy-alpha-D-glucose + NADP+ (R12556, EC 1.1.1.-). Catalysed by UDP-4-keto-6-deoxy-GlcNAc-4-reductase: BCG9842_B1448.

## UDP-ManNAcA biosynthesis, UDP-GlcNAc => UDP-ManNAcA (module M01014, complete in this genome)
1. UDP-N-acetyl-alpha-D-glucosamine <=> UDP-N-acetyl-D-mannosamine (R00420, EC 5.1.3.14). Catalysed by UDP-N-acetylglucosamine 2-epimerase (non-hydrolysing): BCG9842_B5639.
2. UDP-N-acetyl-D-mannosamine <=> UDP-N-acetyl-D-mannosaminouronate. UDP-N-acetyl-D-mannosamine + 2 NAD+ + H2O <=> UDP-N-acetyl-D-mannosaminouronate + 2 NADH + 2 H+ (R03317, EC 1.1.1.336). Catalysed by UDP-N-acetyl-D-mannosaminuronic acid dehydrogenase: BCG9842_B5563.

## UDP-XylNAc biosynthesis, UDP-GlcNAc => UDP-XylNAc (module M01005, complete in this genome)
1. UDP-N-acetyl-alpha-D-glucosamine <=> UDP-N-acetyl-2-amino-2-deoxy-D-glucuronate. UDP-N-acetyl-alpha-D-glucosamine + 2 NAD+ + H2O <=> UDP-N-acetyl-2-amino-2-deoxy-D-glucuronate + 2 NADH + 2 H+ (R00421, EC 1.1.1.136). Catalysed by UDP-N-acetyl-D-glucosamine dehydrogenase: BCG9842_B2856, BCG9842_B4814.
2. UDP-N-acetyl-2-amino-2-deoxy-D-glucuronate <=> UDP-N-acetyl-alpha-D-xylosamine. UDP-N-acetyl-2-amino-2-deoxy-D-glucuronate <=> UDP-N-acetyl-alpha-D-xylosamine + CO2 (R13350, EC 4.1.1.128). Catalysed by UDP-N-acetyl-alpha-D-glucosaminuronate decarboxylase: BCG9842_B4813.

## beta-Oxidation (module M00087, partly present)
1. Palmitoyl-CoA <=> trans-Hexadec-2-enoyl-CoA. Reaction R01279. No gene is listed for this step.
2. trans-Hexadec-2-enoyl-CoA <=> (S)-3-Hydroxyhexadecanoyl-CoA. (S)-3-Hydroxyhexadecanoyl-CoA <=> trans-Hexadec-2-enoyl-CoA + H2O (R04738, EC 4.2.1.17). Catalysed by enoyl-CoA hydratase: BCG9842_B0603.
3. (S)-3-Hydroxyhexadecanoyl-CoA <=> 3-Oxopalmitoyl-CoA. (S)-3-Hydroxyhexadecanoyl-CoA + NAD+ <=> 3-Oxopalmitoyl-CoA + NADH + H+ (R04737, EC 1.1.1.35). Catalysed by 3-hydroxyacyl-CoA dehydrogenase: BCG9842_B0094.
4. 3-Oxopalmitoyl-CoA <=> Tetradecanoyl-CoA + Acetyl-CoA. Tetradecanoyl-CoA + Acetyl-CoA <=> CoA + 3-Oxopalmitoyl-CoA (R03991, EC 2.3.1.16). Catalysed by acetyl-CoA acyltransferase: BCG9842_B0095.
5. Tetradecanoyl-CoA <=> trans-Tetradec-2-enoyl-CoA. Reaction R03990. No gene is listed for this step.
6. trans-Tetradec-2-enoyl-CoA <=> (S)-3-Hydroxytetradecanoyl-CoA. (S)-3-Hydroxytetradecanoyl-CoA <=> trans-Tetradec-2-enoyl-CoA + H2O (R04740, EC 4.2.1.17). Catalysed by enoyl-CoA hydratase: BCG9842_B0603.
7. (S)-3-Hydroxytetradecanoyl-CoA <=> 3-Oxotetradecanoyl-CoA. (S)-3-Hydroxytetradecanoyl-CoA + NAD+ <=> 3-Oxotetradecanoyl-CoA + NADH (R04739, EC 1.1.1.35). Catalysed by 3-hydroxyacyl-CoA dehydrogenase: BCG9842_B0094.
8. 3-Oxotetradecanoyl-CoA <=> Lauroyl-CoA + Acetyl-CoA. Lauroyl-CoA + Acetyl-CoA <=> CoA + 3-Oxotetradecanoyl-CoA (R03858, EC 2.3.1.16). Catalysed by acetyl-CoA acyltransferase: BCG9842_B0095.
9. Lauroyl-CoA <=> 2-trans-Dodecenoyl-CoA. Reaction R03857. No gene is listed for this step.
10. 2-trans-Dodecenoyl-CoA <=> (S)-3-Hydroxydodecanoyl-CoA. (S)-3-Hydroxydodecanoyl-CoA <=> 2-trans-Dodecenoyl-CoA + H2O (R04170, EC 4.2.1.17). Catalysed by enoyl-CoA hydratase: BCG9842_B0603.
11. (S)-3-Hydroxydodecanoyl-CoA <=> 3-Oxododecanoyl-CoA. (S)-3-Hydroxydodecanoyl-CoA + NAD+ <=> 3-Oxododecanoyl-CoA + NADH + H+ (R04741, EC 1.1.1.35). Catalysed by 3-hydroxyacyl-CoA dehydrogenase: BCG9842_B0094.
12. 3-Oxododecanoyl-CoA <=> Decanoyl-CoA + Acetyl-CoA. Decanoyl-CoA + Acetyl-CoA <=> CoA + 3-Oxododecanoyl-CoA (R04742, EC 2.3.1.16). Catalysed by acetyl-CoA acyltransferase: BCG9842_B0095.
13. Decanoyl-CoA <=> trans-Dec-2-enoyl-CoA. Reaction R04754. No gene is listed for this step.
14. trans-Dec-2-enoyl-CoA <=> (S)-Hydroxydecanoyl-CoA. (S)-Hydroxydecanoyl-CoA <=> trans-Dec-2-enoyl-CoA + H2O (R04744, EC 4.2.1.17). Catalysed by enoyl-CoA hydratase: BCG9842_B0603.
15. (S)-Hydroxydecanoyl-CoA <=> 3-Oxodecanoyl-CoA. (S)-Hydroxydecanoyl-CoA + NAD+ <=> 3-Oxodecanoyl-CoA + NADH + H+ (R04743, EC 1.1.1.35). Catalysed by 3-hydroxyacyl-CoA dehydrogenase: BCG9842_B0094.
16. 3-Oxodecanoyl-CoA <=> Octanoyl-CoA + Acetyl-CoA. Octanoyl-CoA + Acetyl-CoA <=> CoA + 3-Oxodecanoyl-CoA (R03778, EC 2.3.1.16). Catalysed by acetyl-CoA acyltransferase: BCG9842_B0095.
17. Octanoyl-CoA <=> trans-Oct-2-enoyl-CoA. Reaction R03777. No gene is listed for this step.
18. trans-Oct-2-enoyl-CoA <=> (S)-3-Hydroxyoctanoyl-CoA. (S)-3-Hydroxyoctanoyl-CoA <=> trans-Oct-2-enoyl-CoA + H2O (R04746, EC 4.2.1.17). Catalysed by enoyl-CoA hydratase: BCG9842_B0603.
19. (S)-3-Hydroxyoctanoyl-CoA <=> 3-Oxooctanoyl-CoA. (S)-3-Hydroxyoctanoyl-CoA + NAD+ <=> 3-Oxooctanoyl-CoA + NADH + H+ (R04745, EC 1.1.1.35). Catalysed by 3-hydroxyacyl-CoA dehydrogenase: BCG9842_B0094.
20. 3-Oxooctanoyl-CoA <=> Hexanoyl-CoA + Acetyl-CoA. Hexanoyl-CoA + Acetyl-CoA <=> CoA + 3-Oxooctanoyl-CoA (R04747, EC 2.3.1.16). Catalysed by acetyl-CoA acyltransferase: BCG9842_B0095.
21. Hexanoyl-CoA <=> trans-Hex-2-enoyl-CoA. Hexanoyl-CoA + FAD <=> trans-Hex-2-enoyl-CoA + FADH2 (R04751, EC 1.3.8.1). Catalysed by butyryl-CoA dehydrogenase: BCG9842_B5488.
22. trans-Hex-2-enoyl-CoA <=> (S)-Hydroxyhexanoyl-CoA. Reaction R04749. No gene is listed for this step.
23. (S)-Hydroxyhexanoyl-CoA <=> 3-Oxohexanoyl-CoA. (S)-Hydroxyhexanoyl-CoA + NAD+ <=> 3-Oxohexanoyl-CoA + NADH + H+ (R04748, EC 1.1.1.35). Catalysed by 3-hydroxyacyl-CoA dehydrogenase: BCG9842_B0094.
24. 3-Oxohexanoyl-CoA <=> Butanoyl-CoA + Acetyl-CoA. Acetyl-CoA + Butanoyl-CoA <=> CoA + 3-Oxohexanoyl-CoA (R01177, EC 2.3.1.16, 2.3.1.9). Catalysed by acetyl-CoA C-acetyltransferase: BCG9842_B1109, BCG9842_B1582, BCG9842_B5485; acetyl-CoA acyltransferase: BCG9842_B0095.
25. Butanoyl-CoA <=> Crotonoyl-CoA. Butanoyl-CoA + FAD <=> FADH2 + Crotonoyl-CoA (R01175, EC 1.3.8.1). Catalysed by butyryl-CoA dehydrogenase: BCG9842_B5488.
26. Crotonoyl-CoA <=> (S)-3-Hydroxybutanoyl-CoA. (S)-3-Hydroxybutanoyl-CoA <=> Crotonoyl-CoA + H2O (R03026, EC 4.2.1.150, 4.2.1.17). Catalysed by short-chain-enoyl-CoA hydratase: BCG9842_B2808; enoyl-CoA hydratase: BCG9842_B0603.
27. (S)-3-Hydroxybutanoyl-CoA <=> Acetoacetyl-CoA. (S)-3-Hydroxybutanoyl-CoA + NAD+ <=> Acetoacetyl-CoA + NADH + H+ (R01975, EC 1.1.1.35). Catalysed by 3-hydroxyacyl-CoA dehydrogenase: BCG9842_B0094.
28. Acetoacetyl-CoA <=> Acetyl-CoA. 2 Acetyl-CoA <=> CoA + Acetoacetyl-CoA (R00238, EC 2.3.1.16, 2.3.1.9). Catalysed by acetyl-CoA C-acetyltransferase: BCG9842_B1109, BCG9842_B1582, BCG9842_B5485; acetyl-CoA acyltransferase: BCG9842_B0095.

## Heme biosynthesis, plants and bacteria, glutamate => heme (module M00121, partly present)
1. L-Glutamate <=> L-Glutamyl-tRNA(Glu). tRNA(Glu) + L-Glutamate + ATP <=> L-Glutamyl-tRNA(Glu) + Diphosphate + AMP (R05578, EC 6.1.1.24). Catalysed by nondiscriminating glutamyl-tRNA synthetase: gltX (BCG9842_B5218).
2. L-Glutamyl-tRNA(Glu) <=> (S)-4-Amino-5-oxopentanoate. Reaction R04109 (hemA), as in step 1 of module M00926.
3. (S)-4-Amino-5-oxopentanoate <=> 5-Aminolevulinate. Reaction R02272 (hemL2, hemL1), as in step 2 of module M00926.
4. 5-Aminolevulinate <=> Porphobilinogen. Reaction R00036 (hemB), as in step 3 of module M00926.
5. Porphobilinogen <=> Hydroxymethylbilane. Reaction R00084 (hemC), as in step 4 of module M00926.
6. Hydroxymethylbilane <=> Uroporphyrinogen III. Reaction R03165 (hemD, BCG9842_B3164), as in step 5 of module M00926.
7. Uroporphyrinogen III <=> Coproporphyrinogen III. Reaction R03197 (hemE), as in step 6 of module M00926.
8. Coproporphyrinogen III <=> Protoporphyrinogen IX. Coproporphyrinogen III + 2 S-Adenosyl-L-methionine <=> Protoporphyrinogen IX + 2 CO2 + 2 L-Methionine + 2 5'-Deoxyadenosine (R06895, EC 1.3.98.3). Catalysed by oxygen-independent coproporphyrinogen III oxidase: hemN (BCG9842_B0800), BCG9842_B4404.
9. Protoporphyrinogen IX <=> Protoporphyrin. Protoporphyrinogen IX + 3 Oxygen <=> Protoporphyrin + 3 Hydrogen peroxide (R03222, EC 1.3.3.4). Catalysed by protoporphyrinogen/coproporphyrinogen III oxidase: hemY2, hemY1.
10. Protoporphyrin <=> Heme. Protoporphyrin + Fe2+ <=> Heme + 2 H+ (R00310, EC 4.98.1.1). Catalysed by protoporphyrin/coproporphyrin ferrochelatase: hemH2, hemH1.

## Lysine biosynthesis, succinyl-DAP pathway, aspartate => lysine (module M00016, partly present)
1. L-Aspartate <=> 4-Phospho-L-aspartate. Reaction R00480 (dapG2, dapG1), as in step 1 of module M00525.
2. 4-Phospho-L-aspartate <=> L-Aspartate 4-semialdehyde. Reaction R02291 (asd2, asd), as in step 2 of module M00525.
3. L-Aspartate 4-semialdehyde <=> (2S,4S)-4-Hydroxy-2,3,4,5-tetrahydrodipicolinate. Reaction R10147 (dapA2, dapA1), as in step 3 of module M00525.
4. (2S,4S)-4-Hydroxy-2,3,4,5-tetrahydrodipicolinate <=> 2,3,4,5-Tetrahydrodipicolinate. Reaction R04198 (dapB), as in step 4 of module M00525. Alternatively: Reaction R04199 (dapB), as in step 4 of module M00525.
5. 2,3,4,5-Tetrahydrodipicolinate <=> N-Succinyl-2-L-amino-6-oxoheptanedioate. Reaction R04365. No gene is listed for this step.
6. N-Succinyl-2-L-amino-6-oxoheptanedioate <=> N-Succinyl-LL-2,6-diaminoheptanedioate. N-Succinyl-LL-2,6-diaminoheptanedioate + 2-Oxoglutarate <=> N-Succinyl-2-L-amino-6-oxoheptanedioate + L-Glutamate (R04475, EC 2.6.1.17). Catalysed by acetylornithine/N-succinyldiaminopimelate aminotransferase: argD, BCG9842_B2221.
7. N-Succinyl-LL-2,6-diaminoheptanedioate <=> LL-2,6-Diaminoheptanedioate. N-Succinyl-LL-2,6-diaminoheptanedioate + H2O <=> Succinate + LL-2,6-Diaminoheptanedioate (R02734, EC 3.5.1.18). Catalysed by succinyl-diaminopimelate desuccinylase: BCG9842_B0420.
8. LL-2,6-Diaminoheptanedioate <=> meso-2,6-Diaminoheptanedioate. Reaction R02735 (dapF), as in step 8 of module M00525.
9. meso-2,6-Diaminoheptanedioate <=> L-Lysine. Reaction R00451 (lysA), as in step 9 of module M00525.

## Thiamine biosynthesis, prokaryotes, AIR (+ DXP/glycine) => TMP/TPP (module M00895, partly present)
1. Sulfur-carrier protein <=> Adenylyl-[sulfur-carrier protein]. Sulfur-carrier protein + ATP <=> Adenylyl-[sulfur-carrier protein] + Diphosphate (R07459, EC 2.7.7.73). Catalysed by sulfur carrier protein ThiS adenylyltransferase: BCG9842_B4541.
2. Adenylyl-[sulfur-carrier protein] <=> Thiocarboxy-[sulfur-carrier protein]. [Enzyme]-S-sulfanylcysteine + Adenylyl-[sulfur-carrier protein] + Reduced acceptor <=> AMP + Thiocarboxy-[sulfur-carrier protein] + [Enzyme]-cysteine + Acceptor (R07461, EC 2.8.1.4). Catalysed by tRNA uracil 4-sulfurtransferase: thiI (BCG9842_B0479).
3. New starting compound: Glycine <=> Iminoglycine. Glycine + Oxygen <=> Iminoglycine + Hydrogen peroxide (R07463, EC 1.4.3.19). Catalysed by glycine oxidase: thiO (BCG9842_B4544).
4. 1-Deoxy-D-xylulose 5-phosphate + Iminoglycine + Thiocarboxy-[sulfur-carrier protein] <=> 2-[(2R,5Z)-2-Carboxy-4-methylthiazol-5(2H)-ylidene]ethyl phosphate. 1-Deoxy-D-xylulose 5-phosphate + Iminoglycine + Thiocarboxy-[sulfur-carrier protein] <=> 2-[(2R,5Z)-2-Carboxy-4-methylthiazol-5(2H)-ylidene]ethyl phosphate + Sulfur-carrier protein + 2 H2O (R10247, EC 2.8.1.10). Catalysed by thiazole synthase: thiG (BCG9842_B4542).
5. 2-[(2R,5Z)-2-Carboxy-4-methylthiazol-5(2H)-ylidene]ethyl phosphate <=> 2-(2-Carboxy-4-methylthiazol-5-yl)ethyl phosphate (R09977, EC 5.3.99.10). Catalysed by thiazole tautomerase (transcriptional regulator TenI): tenI (BCG9842_B4545).
6. New starting compound: Aminoimidazole ribotide <=> 4-Amino-2-methyl-5-(phosphooxymethyl)pyrimidine. Aminoimidazole ribotide + S-Adenosyl-L-methionine <=> 4-Amino-2-methyl-5-(phosphooxymethyl)pyrimidine + 5'-Deoxyadenosine + L-Methionine + Formate + CO (R03472, EC 4.1.99.17). Catalysed by phosphomethylpyrimidine synthase: thiC (BCG9842_B5612).
7. 4-Amino-2-methyl-5-(phosphooxymethyl)pyrimidine <=> 4-Amino-5-hydroxymethyl-2-methylpyrimidine diphosphate. Reaction R04509 (thiD1), as in step 3 of module M00899.
8. 4-Amino-5-hydroxymethyl-2-methylpyrimidine diphosphate + 2-(2-Carboxy-4-methylthiazol-5-yl)ethyl phosphate <=> Thiamin monophosphate. 4-Amino-5-hydroxymethyl-2-methylpyrimidine diphosphate + 2-(2-Carboxy-4-methylthiazol-5-yl)ethyl phosphate <=> Thiamin monophosphate + Diphosphate + CO2 (R10712, EC 2.5.1.3). Catalysed by thiamine-phosphate pyrophosphorylase: thiE.
9. Thiamin monophosphate <=> Thiamin diphosphate. Reaction R00617. No gene is listed for this step.

## De novo pyrimidine biosynthesis, glutamine (+ PRPP) => UMP (module M00051, partly present)
1. L-Glutamine <=> Carbamoyl phosphate. 2 ATP + L-Glutamine + HCO3- + H2O <=> 2 ADP + Orthophosphate + L-Glutamate + Carbamoyl phosphate (R00575, EC 6.3.5.5). Catalysed by carbamoyl-phosphate synthase large subunit: carB (BCG9842_B1257); carbamoyl-phosphate synthase small subunit: BCG9842_B1256.
2. Carbamoyl phosphate <=> N-Carbamoyl-L-aspartate. Carbamoyl phosphate + L-Aspartate <=> Orthophosphate + N-Carbamoyl-L-aspartate (R01397, EC 2.1.3.2). Catalysed by aspartate carbamoyltransferase catalytic subunit: pyrB (BCG9842_B1254).
3. N-Carbamoyl-L-aspartate <=> (S)-Dihydroorotate. (S)-Dihydroorotate + H2O <=> N-Carbamoyl-L-aspartate (R01993, EC 3.5.2.3). Catalysed by dihydroorotase: BCG9842_B0260, pyrC (BCG9842_B1255).
4. (S)-Dihydroorotate <=> Orotate. (S)-Dihydroorotate + NAD+ <=> Orotate + H+ + NADH (R01869, EC 1.3.1.14). Catalysed by dihydroorotate dehydrogenase electron transfer subunit: pyrK (BCG9842_B1258); dihydroorotate dehydrogenase (NAD+) catalytic subunit: pyrD (BCG9842_B1259).
5. Orotate + 5-Phospho-alpha-D-ribose 1-diphosphate <=> Orotidine 5'-phosphate. Orotidine 5'-phosphate + Diphosphate <=> Orotate + 5-Phospho-alpha-D-ribose 1-diphosphate (R01870, EC 2.4.2.10). Catalysed by orotate phosphoribosyltransferase: pyrE (BCG9842_B1261).
6. Orotidine 5'-phosphate <=> UMP. Orotidine 5'-phosphate <=> UMP + CO2 (R00965, EC 4.1.1.23). Catalysed by orotidine-5'-phosphate decarboxylase: pyrF (BCG9842_B1260).

## Leucine degradation, leucine => acetoacetate + acetyl-CoA (module M00036, partly present)
1. L-Leucine <=> 4-Methyl-2-oxopentanoate. L-Leucine + 2-Oxoglutarate <=> 4-Methyl-2-oxopentanoate + L-Glutamate (R01090, EC 2.6.1.42). Catalysed by branched-chain amino acid aminotransferase: ilvE2, ilvE1.
2. 4-Methyl-2-oxopentanoate + Enzyme N6-(lipoyl)lysine => [Dihydrolipoyllysine-residue (2-methylpropanoyl)transferase] S-(3-methylbutanoyl)dihydrolipoyllysine. 4-Methyl-2-oxopentanoate + Thiamin diphosphate <=> 3-Methyl-1-hydroxybutyl-ThPP + CO2 (R07601, EC 1.2.4.4). Catalysed by 2-oxoisovalerate dehydrogenase E1 component subunit alpha: bfmbAa (BCG9842_B0962); 2-oxoisovalerate dehydrogenase E1 component subunit beta: bfmbAb (BCG9842_B0963). Then: 3-Methyl-1-hydroxybutyl-ThPP + Enzyme N6-(lipoyl)lysine <=> [Dihydrolipoyllysine-residue (2-methylpropanoyl)transferase] S-(3-methylbutanoyl)dihydrolipoyllysine + Thiamin diphosphate (R07602, EC 1.2.4.4). Catalysed by 2-oxoisovalerate dehydrogenase E1 component subunit alpha: bfmbAa; 2-oxoisovalerate dehydrogenase E1 component subunit beta: bfmbAb.
3. [Dihydrolipoyllysine-residue (2-methylpropanoyl)transferase] S-(3-methylbutanoyl)dihydrolipoyllysine <=> 3-Methylbutanoyl-CoA + Enzyme N6-(dihydrolipoyl)lysine. 3-Methylbutanoyl-CoA + Enzyme N6-(dihydrolipoyl)lysine <=> CoA + [Dihydrolipoyllysine-residue (2-methylpropanoyl)transferase] S-(3-methylbutanoyl)dihydrolipoyllysine (R04097, EC 2.3.1.168). Catalysed by 2-oxoisovalerate dehydrogenase E2 component (dihydrolipoyl transacylase): BCG9842_B0964.
4. Enzyme N6-(dihydrolipoyl)lysine <=> Enzyme N6-(lipoyl)lysine. Reaction R07618 (bfmbC, pdhD, acoL), as in step 6 of module M00009.
5. From the product of step 3: 3-Methylbutanoyl-CoA <=> 3-Methylcrotonyl-CoA. Reaction R04095. No gene is listed for this step.
6. 3-Methylcrotonyl-CoA <=> 3-Methylglutaconyl-CoA. Reaction R04138. No gene is listed for this step.
7. 3-Methylglutaconyl-CoA <=> (S)-3-Hydroxy-3-methylglutaryl-CoA. Reaction R02085. No gene is listed for this step.
8. (S)-3-Hydroxy-3-methylglutaryl-CoA <=> Acetoacetate. (S)-3-Hydroxy-3-methylglutaryl-CoA <=> Acetyl-CoA + Acetoacetate (R01360, EC 4.1.3.4). Catalysed by hydroxymethylglutaryl-CoA lyase: mvaB (BCG9842_B2809).

## NAD biosynthesis, tryptophan => quinolinate => NAD (module M00912, partly present)
1. L-Tryptophan <=> L-Formylkynurenine. L-Tryptophan + Oxygen <=> L-Formylkynurenine (R00678, EC 1.13.11.11). Catalysed by tryptophan 2,3-dioxygenase: kynA (BCG9842_B2528).
2. L-Formylkynurenine <=> L-Kynurenine. L-Formylkynurenine + H2O <=> Formate + L-Kynurenine (R01959, EC 3.5.1.9). Catalysed by arylformamidase: kynB (BCG9842_B2527).
3. L-Kynurenine <=> 3-Hydroxy-L-kynurenine. Reaction R01960. No gene is listed for this step.
4. 3-Hydroxy-L-kynurenine <=> 3-Hydroxyanthranilate. 3-Hydroxy-L-kynurenine + H2O <=> 3-Hydroxyanthranilate + L-Alanine (R02668, EC 3.7.1.3). Catalysed by kynureninase: kynU (BCG9842_B2526).
5. 3-Hydroxyanthranilate <=> 2-Amino-3-carboxymuconate semialdehyde. Reaction R02665. No gene is listed for this step.
6. 2-Amino-3-carboxymuconate semialdehyde <=> Quinolinate. Quinolinate + H2O <=> 2-Amino-3-carboxymuconate semialdehyde (R04293). Non-enzymatic.
7. Quinolinate <=> Nicotinate D-ribonucleotide. Reaction R03348 (nadC), as in step 3 of module M00115.
8. Nicotinate D-ribonucleotide <=> Deamino-NAD+. Reaction R03005 (nadD), as in step 4 of module M00115.
9. Deamino-NAD+ <=> NAD+. Reaction R00189 (nadE), as in step 5 of module M00115.

## Assimilatory sulfate reduction, sulfate => H2S (module M00176, partly present)
1. Sulfate <=> Adenylyl sulfate. ATP + Sulfate <=> Diphosphate + Adenylyl sulfate (R00529, EC 2.7.7.4). Catalysed by sulfate adenylyltransferase: sat (BCG9842_B3867).
2. Adenylyl sulfate <=> 3'-Phosphoadenylyl sulfate. ATP + Adenylyl sulfate <=> ADP + 3'-Phosphoadenylyl sulfate (R00509, EC 2.7.1.25). Catalysed by adenylylsulfate kinase: cysC (BCG9842_B3866).
3. 3'-Phosphoadenylyl sulfate <=> Sulfite. Thioredoxin + 3'-Phosphoadenylyl sulfate <=> Thioredoxin disulfide + Sulfite + Adenosine 3',5'-bisphosphate (R02021, EC 1.8.4.8). Catalysed by phosphoadenosine phosphosulfate reductase: cysH (BCG9842_B3868).
4. Sulfite <=> Hydrogen sulfide. Hydrogen sulfide + 3 NADP+ + 3 H2O <=> Sulfite + 3 NADPH + 3 H+ (R00858, EC 1.8.1.2). Catalysed by sulfite reductase (NADPH) flavoprotein alpha-component: BCG9842_B0373.

## Assimilatory nitrate reduction, nitrate => ammonia (module M00531, partly present)
1. Nitrate <=> Nitrite. Nitrite + Acceptor + H2O <=> Nitrate + Reduced acceptor (R00798, EC 1.7.99.-). Catalysed by nitrate reductase / nitrite oxidoreductase, alpha subunit: narG (BCG9842_B3180); nitrate reductase / nitrite oxidoreductase, beta subunit: narH (BCG9842_B3179); nitrate reductase gamma subunit: narI (BCG9842_B3177).
2. Nitrite <=> Ammonia. Ammonia + 2 H2O + 6 Oxidized ferredoxin <=> Nitrite + 6 Reduced ferredoxin + 6 H+ (R00790, EC 1.7.7.1). Catalysed by ferredoxin-nitrite reductase: BCG9842_B3865. Alternatively: Ammonia + 3 NAD+ + 2 H2O <=> Nitrite + 3 NADH + 3 H+ (R00787, EC 1.7.1.4). Catalysed by nitrite reductase [NAD(P)H] small subunit: nirD (BCG9842_B3163); nitrite reductase [NAD(P)H] large subunit: nirB (BCG9842_B3162). Alternatively: Ammonia + 3 NADP+ + 2 H2O <=> Nitrite + 3 NADPH + 3 H+ (R00789, EC 1.7.1.4). Catalysed by nitrite reductase [NAD(P)H] small subunit: nirD; nitrite reductase [NAD(P)H] large subunit: nirB.

## Adenine ribonucleotide degradation, AMP => Urate (module M00958, partly present)
1. AMP <=> IMP. Reaction R00181. No gene is listed for this step.
2. IMP <=> Inosine. IMP + H2O <=> Inosine + Orthophosphate (R01126, EC 3.1.3.5). Catalysed by 5'-nucleotidase: BCG9842_B0120, BCG9842_B1027; 5'-nucleotidase / UDP-sugar diphosphatase: BCG9842_B2091.
3. From the substrate of step 1: AMP <=> Adenosine. AMP + H2O <=> Adenosine + Orthophosphate (R00183, EC 3.1.3.5). Catalysed by 5'-nucleotidase: BCG9842_B0120, BCG9842_B1027; 5'-nucleotidase / UDP-sugar diphosphatase: BCG9842_B2091.
4. Adenosine <=> Inosine. Adenosine + H2O <=> Inosine + Ammonia (R01560, EC 3.5.4.4). Catalysed by purine-nucleoside/S-methyl-5'-thioadenosine phosphorylase / adenosine deaminase: BCG9842_B1239.
5. Inosine <=> Hypoxanthine. Inosine + Orthophosphate <=> Hypoxanthine + alpha-D-Ribose 1-phosphate (R01863, EC 2.4.2.1). Catalysed by purine-nucleoside phosphorylase: BCG9842_B1041; purine-nucleoside phosphorylase: deoD (BCG9842_B3827); purine-nucleoside/S-methyl-5'-thioadenosine phosphorylase / adenosine deaminase: BCG9842_B1239.
6. Hypoxanthine <=> Xanthine. Reaction R01768 or R01769. No gene is listed for this step.
7. Xanthine <=> Urate. Reaction R02103 or R02107. No gene is listed for this step.

## GABA (gamma-Aminobutyrate) shunt (module M00027, partly present)
1. L-Glutamate <=> 4-Aminobutanoate. Reaction R00261. No gene is listed for this step.
2. 4-Aminobutanoate <=> Succinate semialdehyde. 4-Aminobutanoate + 2-Oxoglutarate <=> Succinate semialdehyde + L-Glutamate (R01648, EC 2.6.1.19). Catalysed by 4-aminobutyrate aminotransferase / (S)-3-amino-2-methylpropionate transaminase / 5-aminovalerate transaminase: gabT (BCG9842_B4949).
3. Succinate semialdehyde <=> Succinate. Succinate semialdehyde + NAD+ + H2O <=> Succinate + NADH + H+ (R00713, EC 1.2.1.16). Catalysed by succinate-semialdehyde dehydrogenase / glutarate-semialdehyde dehydrogenase: gabD (BCG9842_B4947). Alternatively: Succinate semialdehyde + NADP+ + H2O <=> Succinate + NADPH + H+ (R00714, EC 1.2.1.16, 1.2.1.79). Catalysed by succinate-semialdehyde dehydrogenase / glutarate-semialdehyde dehydrogenase: gabD.

## Isoleucine biosynthesis, pyruvate => 2-oxobutanoate (module M00535, partly present)
1. Pyruvate <=> (R)-2-Methylmalate. Reaction R07399. No gene is listed for this step.
2. (R)-2-Methylmalate <=> 2-Methylmaleate. (R)-2-Methylmalate <=> 2-Methylmaleate + H2O (R03896, EC 4.2.1.35). Catalysed by 3-isopropylmalate/(R)-2-methylmalate dehydratase large subunit: leuC; 3-isopropylmalate/(R)-2-methylmalate dehydratase small subunit: leuD.
3. 2-Methylmaleate <=> D-erythro-3-Methylmalate. 2-Methylmaleate + H2O <=> D-erythro-3-Methylmalate (R03898, EC 4.2.1.35). Catalysed by 3-isopropylmalate/(R)-2-methylmalate dehydratase large subunit: leuC; 3-isopropylmalate/(R)-2-methylmalate dehydratase small subunit: leuD.
4. D-erythro-3-Methylmalate <=> 2-Oxobutanoate. 2-Oxobutanoate + CO2 + NADH + H+ <=> D-erythro-3-Methylmalate + NAD+ (R00994, EC 1.1.1.85). Catalysed by 3-isopropylmalate dehydrogenase: leuB.

## GDP-D-Rha4N biosynthesis, Fru-6P => GDP-D-Rha4N (module M01006, partly present)
1. D-Fructose 6-phosphate <=> D-Mannose 6-phosphate. Reaction R00772. No gene is listed for this step.
2. D-Mannose 6-phosphate <=> D-Mannose 1-phosphate (R01818, EC 5.4.2.8). Catalysed by mannose-1-phosphate guanylyltransferase / phosphomannomutase: BCG9842_B0853.
3. D-Mannose 1-phosphate <=> GDP-mannose. GTP + D-Mannose 1-phosphate <=> Diphosphate + GDP-mannose (R00885, EC 2.7.7.13). Catalysed by mannose-1-phosphate guanylyltransferase / phosphomannomutase: BCG9842_B0853.
4. GDP-mannose <=> GDP-4-dehydro-6-deoxy-D-mannose. Reaction R00888. No gene is listed for this step.
